De Novo Triacylglycerol Biosynthesis TG(22:2(13Z,16Z)/20:4(5Z,8Z,11Z,14Z)/22:5(4Z,7Z,10Z,13Z,16Z)) (SMP0025131, PW026006)

Organism: Homo sapiens
Category: Metabolic

Description:
A triglyceride (TG, triacylglycerol, TAG, or triacylglyceride) is an ester derived from glycerol and three fatty acids. Triglycerides are the main constituents of body fat in humans and other animals, as well as vegetable fat. They are also present in the blood to enable the bidirectional transference of adipose fat and blood glucose from the liver, and are a major component of human skin oils. (Wikipedia) De novo biosynthesis of triglycerides is also known as the phosphatidic acid pathway, and it is mainly associated with the liver and adipose tissue. All membrane-localized enzymes are coloured dark green in the image. First, dihydroxyacetone phosphate (or glycerone phosphate) from glycolysis is used by the cytosolic enzyme glycerol-3-phosphate dehydrogenase [NAD(+)] to synthesize sn-glycerol 3-phosphate. Second, the mitochondrial outer membrane enzyme glycerol-3-phosphate acyltransferase esterifies an acyl-group to the sn-1 position of sn-glycerol 3-phosphate to form 1-acyl-sn-glycerol 3-phosphate (lysophosphatidic acid or LPA). The next three steps are localized to the endoplasmic reticulum membrane. The enzyme 1-acyl-sn-glycerol-3-phosphate acyltransferase converts LPA into phosphatidic acid (1,2-diacyl-sn-glycerol 3-phosphate) by esterifying an acyl-group to the sn-2 position of the glycerol backbone. Next, magnesium-dependent phosphatidate phosphatase catalyzes the conversion of phosphatidic acid into diacylglycerol. Last, the enzyme diacylglycerol O-acyltransferase synthesizes triacylglycerol from diacylglycerol and a fatty acyl-CoA.

Reactions:
1. NADH + Dihydroxyacetone phosphate + Hydrogen Ion => NAD + Glycerol 3-phosphate; catalyst: Glycerol-3-phosphate dehydrogenase [NAD(+)], cytoplasmic (GPD1)
2. Docosadienoyl-CoA + Glycerol 3-phosphate => Coenzyme A + LPA(22:2(13Z,16Z)/0:0); catalyst: Glycerol-3-phosphate acyltransferase 1, mitochondrial (GPAM)
3. Arachidonyl-CoA + LPA(22:2(13Z,16Z)/0:0) => Coenzyme A + PA(22:2(13Z,16Z)/20:4(5Z,8Z,11Z,14Z)); catalyst: 1-acyl-sn-glycerol-3-phosphate acyltransferase alpha (AGPAT1)
4. Water + PA(22:2(13Z,16Z)/20:4(5Z,8Z,11Z,14Z)) => DG(22:2(13Z,16Z)/20:4(5Z,8Z,11Z,14Z)/0:0) + Phosphate; catalyst: Phosphatidate phosphatase LPIN1 (LPIN1)
5. Osbondoyl-CoA + DG(22:2(13Z,16Z)/20:4(5Z,8Z,11Z,14Z)/0:0) => Coenzyme A + TG(22:2(13Z,16Z)/20:4(5Z,8Z,11Z,14Z)/22:5(4Z,7Z,10Z,13Z,16Z)); catalyst: Diacylglycerol O-acyltransferase 1 (DGAT1)

Linked pathways:
Glycolysis via Dihydroxyacetone phosphate

Proteins:
Glycerol-3-phosphate acyltransferase 1, mitochondrial (GPAM, Q9HCL2); Glycerol-3-phosphate dehydrogenase [NAD(+)], cytoplasmic (GPD1, P21695); 1-acyl-sn-glycerol-3-phosphate acyltransferase alpha (AGPAT1, Q99943); Diacylglycerol O-acyltransferase 1 (DGAT1, O75907); Phosphatidate phosphatase LPIN1 (LPIN1, Q14693)

Metabolites:
Arachidonyl-CoA; Coenzyme A; DG(22:2(13Z,16Z)/20:4(5Z,8Z,11Z,14Z)/0:0); Dihydroxyacetone phosphate; Docosadienoyl-CoA; Glycerol 3-phosphate; Hydrogen Ion; LPA(22:2(13Z,16Z)/0:0); NAD; NADH; Osbondoyl-CoA; PA(22:2(13Z,16Z)/20:4(5Z,8Z,11Z,14Z)); Phosphate; TG(22:2(13Z,16Z)/20:4(5Z,8Z,11Z,14Z)/22:5(4Z,7Z,10Z,13Z,16Z)); Water

References:
PMID 18238778, PMID 21873652, PMID 16214399, PMID 8944226, PMID 24549054, PMID 7772607, PMID 14702039, PMID 17974005